A KEGG organism pathway
Organism: Streptococcus suis S735 (serotype 2) (Prokaryotes > Bacteria > Bacilli > Streptococcus)
Genes are placed on KEGG's reference pathway by orthology. The organism may not use every step.

Reactions:
  1-Hydroxymethylnaphthalene => 1-Naphthaldehyde. 1-Hydroxymethylnaphthalene + NAD+ <=> 1-Naphthaldehyde + NADH + H+ (R06917, EC 1.1.1.1). Catalysed by acetaldehyde dehydrogenase / alcohol dehydrogenase: YYK_01220; alcohol dehydrogenase, propanol-preferring: YYK_01215.
  (2-Naphthyl)methanol => 2-Naphthaldehyde. (2-Naphthyl)methanol + NAD+ <=> 2-Naphthaldehyde + NADH + H+ (R06927, EC 1.1.1.1). Catalysed by acetaldehyde dehydrogenase / alcohol dehydrogenase: YYK_01220; alcohol dehydrogenase, propanol-preferring: YYK_01215.

Name of this pathway: Naphthalene degradation - Streptococcus suis S735 (serotype 2)
KEGG pathway sup00626
Class: Metabolism > Xenobiotics biodegradation and metabolism
